Citric acid cycle in Helicobacter pylori Hp A 17
Subsystem of AGORA2 Helicobacter pylori Hp A 17, a genome-scale metabolic model of Helicobacter pylori Hp A 17, version 2.01. It holds 15 reactions and 17 genes.
Reactions are grouped by the subsystem they have in other AGORA2 strains.

- Citrate <-> cis-Aconitate + Water in the cytoplasm. aconitase (half-reaction A, Citrate hydro-lyase) (EC 4.2.1.3), encoded by AYS14_RS04085. MetaNetX MNXR443.
- cis-Aconitate + Water <-> Isocitrate in the cytoplasm. aconitase (half-reaction B, Isocitrate hydro-lyase) (EC 4.2.1.3), encoded by AYS14_RS04085. MetaNetX MNXR30609.
- Isocitrate + Nicotinamide adenine dinucleotide phosphate -> 2-Oxoglutarate + Carbon dioxide + Nicotinamide adenine dinucleotide phosphate - reduced in the cytoplasm. Isocitrate Dehydrogenase (NADP) (EC 1.1.1.42), encoded by 992036.3.112_7.peg.
- Carbon dioxide + Reduced ferredoxin + Succinyl-CoA <-> 2-Oxoglutarate + Coenzyme A + Oxidized ferredoxin + proton in the cytoplasm. 2-oxoglutarate synthase (rev) (EC 1.2.7.3), encoded by 992036.3.658_16.peg or 992036.3.659_14.peg or 992036.3.660_15.peg or 992036.3.661_17.peg. MetaNetX MNXR84838.
- Citrate + Coenzyme A + proton <-> Acetyl-CoA + Water + Oxaloacetate in the cytoplasm. Oxaloacetate synthase, reversible (EC 2.3.3.1, 2.3.3.3, 4.1.3.7), encoded by 992036.3.111.peg. MetaNetX MNXR1298.
- Flavin adenine dinucleotide oxidized + L-malate <-> Flavin adenine dinucleotide reduced + Oxaloacetate in the cytoplasm. (S)-Malate:FAD oxidoreductase (EC 1.1.5.4), encoded by WP_000061399.1 or AYS14_RS00820. MetaNetX MNXR82305.
- ITP(3-) + Oxaloacetate -> Carbon dioxide + IDP(3-) + Phosphoenolpyruvate in the cytoplasm. ITP oxaloacetate carboxy lyase adding ITP phosphoenolpyruvate forming, irreversible, encoded by AYS14_RS04395.
- Flavin adenine dinucleotide reduced + Ubiquinone-8 <-> Flavin adenine dinucleotide oxidized + Ubiquinol-8 in the cytoplasm. succinate dehyrdogenase (EC 1.3.99.1), encoded by AYS14_RS01340 and AYS14_RS01345. MetaNetX MNXR84240.
- Fumarate + Menaquinol 8 -> Menaquinone 8 + Succinate in the cytoplasm. fumarate reductase (EC 1.3.99.1), encoded by 992036.3.285_22.peg or 992036.3.286_25.peg. MetaNetX MNXR26704.
- L-malate + Menaquinone 8 -> Menaquinol 8 + Oxaloacetate in the cytoplasm. Malate dehydrogenase (menaquinone 8 as acceptor) (EC 1.1.5.4), encoded by 992036.3.174_40.peg. MetaNetX MNXR26688.
- Flavin adenine dinucleotide oxidized + Succinate <-> Flavin adenine dinucleotide reduced + Fumarate in the cytoplasm. succinate dehydrogenase (EC 1.3.5.2), encoded by (unknown gene and AYS14_RS01340 and AYS14_RS01345) or WP_000706012.1. MetaNetX MNXR82874.
- 2-Demethylmenaquinol 8 + Fumarate -> 2-Demethylmenaquinone 8 + Succinate in the cytoplasm. fumarate reductase (EC 1.3.99.1), encoded by 992036.3.285_22.peg or 992036.3.286_25.peg. MetaNetX MNXR69006.
- Fumarate + Ubiquinol-8 -> Ubiquinone-8 + Succinate in the cytoplasm. fumarate reductase (EC 1.3.99.1), no gene assigned.
- Fumarate + Water <-> L-malate in the cytoplasm. Fumarase (EC 4.2.1.2), encoded by 992036.3.1445_36.peg. Rhea 12463; KEGG R01082; MetaNetX MNXR99705.
- L-malate + Ubiquinone-8 -> Oxaloacetate + Ubiquinol-8 in the cytoplasm. Malate dehydrogenase (ubiquinone 8 as acceptor) (EC 1.1.5.4), encoded by 992036.3.174_40.peg. MetaNetX MNXR69427.

Genes: AYS14_RS04085, 992036.3.285_22.peg, 992036.3.286_25.peg, 992036.3.1445_36.peg, 992036.3.112_7.peg, WP_000061399.1, AYS14_RS00820, 992036.3.174_40.peg, AYS14_RS04395, 992036.3.111.peg, 992036.3.658_16.peg, 992036.3.659_14.peg, 992036.3.660_15.peg, 992036.3.661_17.peg, AYS14_RS01340, AYS14_RS01345, WP_000706012.1